Butanoate metabolism in Lacticaseibacillus rhamnosus
Subsystem of Lactobacillus rhamnosus strain Lrh5 (Tjmoutinho/Lactobacillus), a genome-scale metabolic model of Lacticaseibacillus rhamnosus. It holds 3 reactions and 3 genes.
The model file names no subsystems; reactions are grouped by the subsystem or pathway that their identifiers have in BiGG, VMH, KEGG or MetaCyc, so a group may be only a fragment of its pathway.

- ACTN <-> (S)-Acetoin in the cytosol. (R)-Acetoin racemase (EC 5.1.2.4), encoded by 47715_._154_._peg_._2564.
- NADH + H+ + Butanal <-> NAD + n-Butanol in the cytosol. rxn02527 (EC 1.1.1.-), encoded by 47715_._154_._peg_._1061.
- ATP + CoA + Acetoacetate -> PPi + AMP + H+ + Acetoacetyl-CoA in the cytosol. Acetoacetate:CoA ligase (AMP-forming) (EC 6.2.1.16), encoded by 47715_._154_._peg_._2838.